One subsystem of AGORA2 Escherichia coli DEC12A, a genome-scale metabolic model of Escherichia coli DEC12A, version 2.01: 3 reactions and 2 genes.

1. 3-Hydroxy-OPC4-CoA :NAD+ Oxidoreductase
   3-Hydroxy-OPC4-CoA + NAD+ ⇌ 3-Oxo-OPC4-CoA + H+ + NADH  (cytosol)
   Genes: BE86_RS04370 or BE86_RS11915

2. 3-Hydroxy-OPC6-CoA:NAD+ Oxidoreductase
   3-Hydroxy-OPC6-CoA + NAD+ ⇌ 3-Oxo-OPC6-CoA + H+ + NADH  (cytosol)
   Genes: BE86_RS11915 or BE86_RS04370

3. 3-Hydroxy-OPC8-CoA:NAD+ Oxidoreductase
   3-Hydroxy-OPC8-CoA + NAD+ ⇌ 3-Oxo-OPC8-CoA + H+ + NADH  (cytosol)
   Genes: BE86_RS04370 or BE86_RS11915

Genes: BE86_RS04370, BE86_RS11915

Subsystem: Fatty acid biosynthesis